Path2Models BMID000000142762: D-Glutamine and D-glutamate metabolism
Organism: Neisseria meningitidis serogroup C (strain 8013)
6 reactions and 6 genes.
The model assigns no subsystems; reactions are grouped by the KEGG pathway of their KEGG reaction, so a group may be only a fragment of its pathway. Arrows are two-way because the pipeline did not curate directions.

1. UDP-N-acetylmuramoyl-L-alanine:D-glutamate ligase(ADP-forming) (MNXR5205_i), EC 6.3.2.9
   H(+) + ADP + phosphate + UDP-N-acetylmuramoyl-L-alanyl-D-glutamate(4-) <-> UDP-N-acetylmuramoyl-L-alaninate(3-) + ATP + D-glutamate  (intracellular)
   Genes: NMV_0462

2. glutamate racemase (MNXR31606_i), EC 5.1.1.3
   L-glutamate <-> D-glutamate  (intracellular)
   Genes: NMV_0503

3. UDP-N-acetylmuramate:L-alanine ligase (ADP-forming) (MNXR55986_i), EC 6.3.2.8
   H(+) + UDP-N-acetylmuramoyl-L-alaninate(3-) + ADP + phosphate <-> ATP + L-alanine zwitterion + UDP-N-acetyl-alpha-D-muramate  (intracellular)
   Genes: NMV_0465

4. L-Glutamine amidohydrolase (MNXR32746_i), EC 1.4.1.13, 1.4.7.1, 3.5.1.2, 3.5.1.38, 4.3.3.6, 6.3.5.4, 6.3.5.5
   H2O + L-glutamine zwitterion <-> NH4(+) + L-glutamate  (intracellular)
   Genes: NMV_0400

5. L-glutamate:NAD+ oxidoreductase (deaminating) (MNXR32818_i), EC 1.4.1.2, 1.4.1.3, 1.4.1.4
   H2O + NAD(+) + L-glutamate <-> H(+) + NADH(2-) + NH4(+) + 2-oxoglutarate  (intracellular)
   Genes: NMV_0909 or NMV_0661

6. L-Glutamate:NADP+ oxidoreductase (deaminating) (MNXR33333_i), EC 1.4.1.13, 1.4.1.2, 1.4.1.3, 1.4.1.4
   H2O + NADP(+) + L-glutamate <-> H(+) + NH4(+) + 2-oxoglutarate + NADPH  (intracellular)
   Genes: NMV_0661 or NMV_0909

Genes: NMV_0909, NMV_0661, NMV_0465, NMV_0462, NMV_0503, NMV_0400